Cardiolipin Biosynthesis CL(i-13:0/a-17:0/i-17:0/i-15:0)[rac] (SMP0368374)

Organism: Homo sapiens
Category: Metabolite Pathway / Metabolic

Description:
Cardiolipin (CL) is an important component of the inner mitochondrial membrane where it constitutes about 20% of the total lipid composition. It is essential for the optimal function of numerous enzymes that are involved in mitochondrial energy metabolism (Wikipedia). Cardiolipin biosynthesis occurs mainly in the mitochondria, but there also exists an alternative synthesis route for CDP-diacylglycerol that takes place in the endoplasmic reticulum. This second route may supplement this pathway. All membrane-localized enzymes are coloured dark green in the image. First, dihydroxyacetone phosphate (or glycerone phosphate) from glycolysis is used by the cytosolic enzyme glycerol-3-phosphate dehydrogenase [NAD(+)] to synthesize sn-glycerol 3-phosphate. Second, the mitochondrial outer membrane enzyme glycerol-3-phosphate acyltransferase esterifies an acyl-group to the sn-1 position of sn-glycerol 3-phosphate to form 1-acyl-sn-glycerol 3-phosphate (lysophosphatidic acid or LPA). Third, the enzyme 1-acyl-sn-glycerol-3-phosphate acyltransferase converts LPA into phosphatidic acid (PA or 1,2-diacyl-sn-glycerol 3-phosphate) by esterifying an acyl-group to the sn-2 position of the glycerol backbone. PA is then transferred to the inner mitochondrial membrane to continue cardiolipin synthesis. Fourth, magnesium-dependent phosphatidate cytidylyltransferase catalyzes the conversion of PA into CDP-diacylglycerol. Fifth, CDP-diacylglycerol--glycerol-3-phosphate 3-phosphatidyltransferase synthesizes phosphatidylglycerophosphate (PGP). Sixth, phosphatidylglycerophosphatase and protein-tyrosine phosphatase dephosphorylates PGP to form phosphatidylglycerol (PG). Last, cardiolipin synthase catalyzes the synthesis of cardiolipin by transferring a phosphatidyl group from a second CDP-diacylglycerol to PG. It requires a divalent metal cation cofactor.

Reactions among these elements:
1. Dihydroxyacetone phosphate + NADH => Glycerol 3-phosphate + NAD; catalyst: Glycerol-3-phosphate dehydrogenase [NAD(+)], cytoplasmic (GPD1)
2. Isotridecanoyl-CoA + Glycerol 3-phosphate => Coenzyme A + LysoPA(i-13:0/0:0); catalyst: Glycerol-3-phosphate acyltransferase (GPAM)
3. LysoPA(i-13:0/0:0) + Anteisoheptadecanoyl-CoA => PA(i-13:0/a-17:0) + Coenzyme A; catalyst: 1-Acyl-sn-glycerol-3-phosphate acyltransferase epsilon (AGPAT5)
4. Cytidine triphosphate + PA(i-13:0/a-17:0) => Pyrophosphate + CDP-DG(i-13:0/a-17:0); catalyst: Phosphatidate cytidylyltransferase 2 (CDS2)
5. CDP-DG(i-13:0/a-17:0) + Glycerol 3-phosphate => PGP(i-13:0/a-17:0) + Cytidine monophosphate; catalyst: CDP-diacylglycerol--glycerol-3-phosphate 3-phosphatidyltransferase, mitochondrial (PGS1)

Proteins:
Glycerol-3-phosphate dehydrogenase [NAD(+)], cytoplasmic (GPD1, P21695); 1-Acyl-sn-glycerol-3-phosphate acyltransferase epsilon (AGPAT5, Q9NUQ2); Phosphatidate cytidylyltransferase 2 (CDS2, O95674); CDP-diacylglycerol--glycerol-3-phosphate 3-phosphatidyltransferase, mitochondrial (PGS1, Q32NB8); Phosphatidylglycerophosphatase and protein-tyrosine phosphatase 1 (PTPMT1, Q8WUK0); Cardiolipin synthase (CRLS1, Q9UJA2); Glycerol-3-phosphate acyltransferase

Genes in the diagram:
GPAM

Metabolites:
Anteisoheptadecanoyl-CoA; CDP-DG(i-13:0/a-17:0); CDP-DG(i-17:0/i-15:0); Coenzyme A; Cytidine monophosphate; Cytidine triphosphate; Dihydroxyacetone phosphate; Glycerol 3-phosphate; Hydrogen Ion; Isotridecanoyl-CoA; LysoPA(i-13:0/0:0); NAD; NADH; PA(i-13:0/a-17:0); PG(16:0/16:0); PGP(i-13:0/a-17:0); Phosphate; Pyrophosphate; Water

References:
PMID 16678169, PMID 21173190, PMID 22409430, PMID 18238778, PMID 24549054, PMID 7772607, PMID 14702039, PMID 17974005